Sulfur metabolism in an organism or community that the file does not name
Subsystem of Aliivibrio_sp_A37_bc81_testmultiplegenomes (TheMEMOLab/SalmonMicrobialGenomeAtlas_SMGA), a genome-scale metabolic model of an organism or community that the file does not name. It holds 3 reactions and 6 genes.
The model file names no subsystems; reactions are grouped by the subsystem or pathway that their identifiers have in BiGG, VMH, KEGG or MetaCyc, so a group may be only a fragment of its pathway.

reaction | equation | compartment | EC | gene rule | PMID
thiosulfate cyanide sulfurtranserase | Thiosulfate + Hydrogen cyanide <=> H+ + Sulfite + Thiocyanate | cytosol | 2.8.1.1 | Aliivibrio_sp._A37_bc81__testmultiplegenomes.RAST.CDS.1924 | -
hydrogen sulfide NADP plus oxidoreductase | 3 H+ + 3 NADPH + Sulfite => 3 H2O + 3 NADP+ + Hydrogen sulfide | cytosol | 1.8.1.2, 1.8.2.2 | Aliivibrio_sp._A37_bc81__testmultiplegenomes.RAST.CDS.2357 and Aliivibrio_sp._A37_bc81__testmultiplegenomes.RAST.CDS.2356 | -
adenosine 3 5 bisphosphate sulfite oxidized thioredoxin oxidoreductase 3 phosphoadenosine 5 phosphosulfate forming | 3'-Phosphoadenylyl sulfate + Reduced thioredoxin => H+ + Adenosine 3',5'-bisphosphate + Sulfite + Oxidized thioredoxin | cytosol | 1.8.4.8 | Aliivibrio_sp._A37_bc81__testmultiplegenomes.RAST.CDS.2358 or (Aliivibrio_sp._A37_bc81__testmultiplegenomes.RAST.CDS.4076 or Aliivibrio_sp._A37_bc81__testmultiplegenomes.RAST.CDS.2107) | -

Genes: Aliivibrio_sp._A37_bc81__testmultiplegenomes.RAST.CDS.2357, Aliivibrio_sp._A37_bc81__testmultiplegenomes.RAST.CDS.2356, Aliivibrio_sp._A37_bc81__testmultiplegenomes.RAST.CDS.1924, Aliivibrio_sp._A37_bc81__testmultiplegenomes.RAST.CDS.2358, Aliivibrio_sp._A37_bc81__testmultiplegenomes.RAST.CDS.4076, Aliivibrio_sp._A37_bc81__testmultiplegenomes.RAST.CDS.2107